Glycerophospholipid metabolism in Desulfovibrio magneticus (strain ATCC 700980 / DSM 13731 / RS-1)
Subsystem of Path2Models BMID000000141608, a genome-scale metabolic model of Desulfovibrio magneticus (strain ATCC 700980 / DSM 13731 / RS-1). It holds 17 reactions and 24 genes.
The model assigns no subsystems; reactions are grouped by the KEGG pathway of their KEGG reaction, so a group may be only a fragment of its pathway. Arrows are two-way because the pipeline did not curate directions.

1. CDP-diacylglycerol:L-serine 3-phosphatidyltransferase, EC 2.7.8.8
   H(+) + CMP + 3-sn-phosphatidyl-L-serine <-> a CDP-diacylglycerol + L-serine  (intracellular)
   Genes: DMR_15970 or MetaCyc_GHJL_1611_MONOMER

2. CTP:phosphatidate cytidyltransferase, EC 2.7.7.41
   H(+) + diphosphate(3-) + a CDP-diacylglycerol <-> H(+) + a 1,2-diacylglycerol-3-phosphate + CTP(3-)  (intracellular)
   Genes: DMR_03880 or MetaCyc_GHJL_394_MONOMER

3. acyl-CoA:1-acyl-sn-glycerol-3-phosphate 2-O-acyltransferase, EC 2.3.1.51
   a 1,2-diacylglycerol-3-phosphate + CoA <-> 1-acyl-sn-glycerol 3-phosphate + acyl-CoA  (intracellular)
   Genes: DMR_37970 or MetaCyc_GHJL_3849_MONOMER

4. acyl-CoA:sn-glycerol-3-phosphate 1-O-acyltransferase, EC 2.3.1.15
   CoA + 1-acyl-sn-glycerol 3-phosphate <-> acyl-CoA + sn-glycerol 3-phosphate(2-)  (intracellular)
   Genes: DMR_03290 or DMR_39940 or MetaCyc_GHJL_4047_MONOMER

5. sn-Glycero-3-phosphoethanolamine glycerophosphohydrolase, EC 3.1.4.2, 3.1.4.46
   H2O + sn-glycero-3-phosphoethanolamine zwitterion <-> H(+) + ethanolamine + sn-glycerol 3-phosphate(2-)  (intracellular)
   Genes: DMR_18150

6. L-1-phosphatidylethanolamine:L-serine phosphatidyltransferase, EC 2.7.8.29
   ethanolamine + 3-sn-phosphatidyl-L-serine <-> sn-glycero-3-phosphoethanolamine zwitterion + L-serine  (intracellular)
   Genes: DMR_15960

7. Phsophatidyl-L-serine carboxy-lyase, EC 4.1.1.65
   H(+) + 3-sn-phosphatidyl-L-serine <-> CO(2) + sn-glycero-3-phosphoethanolamine zwitterion  (intracellular)
   Genes: DMR_15960 or MetaCyc_GHJL_1610_MONOMER

8. sn-Glycerol-3-phosphate:NAD+ 2-oxidoreductase, EC 1.1.1.261, 1.1.1.8, 1.1.1.94
   H(+) + NADH(2-) + glycerone phosphate <-> sn-glycerol 3-phosphate(2-) + NAD(+)  (intracellular)
   Genes: DMR_11830 or MetaCyc_GHJL_2800_MONOMER

9. sn-Glycerol-3-phosphate:NADP+ 2-oxidoreductase, EC 1.1.1.261, 1.1.1.94
   H(+) + NADPH + glycerone phosphate <-> NADP(+) + sn-glycerol 3-phosphate(2-)  (intracellular)
   Genes: DMR_11830 or MetaCyc_GHJL_1194_MONOMER or MetaCyc_GHJL_2800_MONOMER

10. sn-Glycerol-3-phosphate:(acceptor) 2-oxidoreductase, EC 1.1.5.3, 1.1.99.5
   H(+) + sn-glycerol 3-phosphate(2-) + FAD <-> H(+) + FADH2 + glycerone phosphate  (intracellular)
   Genes: DMR_27710

11. Phosphatidylglycerophosphate phosphohydrolase, EC 3.1.3.27
   H2O + 3-(3-sn-phosphatidyl)-sn-glycerol 1-phosphate <-> sn-glycerol 3-phosphate(2-) + phosphate  (intracellular)
   Genes: DMR_13990 or MetaCyc_GHJL_1410_MONOMER

12. sn-Glycero-3-phosphocholine glycerophosphohydrolase, EC 3.1.4.2, 3.1.4.46
   H2O + L-alpha-glycerophosphocholine <-> H(+) + sn-glycerol 3-phosphate(2-) + choline  (intracellular)
   Genes: DMR_18150

13. CDP-diacylglycerol:sn-glycerol-3-phosphate 3-phosphatidyltransferase, EC 2.7.8.5
   H(+) + CMP + 3-(3-sn-phosphatidyl)-sn-glycerol 1-phosphate <-> a CDP-diacylglycerol + sn-glycerol 3-phosphate(2-)  (intracellular)
   Genes: DMR_21580 or MetaCyc_GHJL_2181_MONOMER

14. CDP-diacylglycerol:phosphatidylglycerol 3-phosphatidyltransferase, EC 2.7.8.-, 2.7.8.5
   H(+) + CMP + a cardiolipin <-> a CDP-diacylglycerol + sn-glycerol 3-phosphate(2-)  (intracellular)
   Genes: DMR_01830 or MetaCyc_GHJL_185_MONOMER

15. R07390, EC 2.7.8.-
   alditol + a cardiolipin <-> 2 sn-glycerol 3-phosphate(2-)  (intracellular)
   Genes: DMR_01830 or MetaCyc_GHJL_185_MONOMER

16. S-adenosylmethionine:diacylglycerylhomoserine N-methyltransferase (diacylglyceryl-N,N,N-trimethylhomoserine-forming)
   3 H(+) + a diacylglyceryl-N,N,N-trimethylhomoserine + 3 S-adenosyl-L-homocysteine <-> a diacylglycerolhomoserine + 3 S-adenosyl-L-methionine  (intracellular)
   Genes: DMR_27900

17. S-adenosyl-L-methionine:1,2-diacyl-sn-glycerol 3-amino-3-carboxypropyltransferase
   H(+) + a diacylglycerolhomoserine + 5'-S-methyl-5'-thioadenosine <-> S-adenosyl-L-methionine + 1,2-diacyl-sn-glycerol  (intracellular)
   Genes: DMR_27910

Genes: DMR_15970, MetaCyc_GHJL_1611_MONOMER, DMR_37970, MetaCyc_GHJL_3849_MONOMER, DMR_03290, DMR_39940, MetaCyc_GHJL_4047_MONOMER, DMR_18150, DMR_11830, MetaCyc_GHJL_2800_MONOMER, MetaCyc_GHJL_1194_MONOMER, DMR_27710, DMR_13990, MetaCyc_GHJL_1410_MONOMER, DMR_03880, MetaCyc_GHJL_394_MONOMER, DMR_15960, MetaCyc_GHJL_1610_MONOMER, DMR_21580, MetaCyc_GHJL_2181_MONOMER, DMR_01830, MetaCyc_GHJL_185_MONOMER, DMR_27910, DMR_27900